pkno (Chenmengpin/computational-biology): Miscellaneous
Organism: an organism or community that the file does not name
10 reactions and 5 genes.

- ATP -> cAMP + Diphosphate in the cytosol. adenylate cyclase (EC 4.6.1.1), encoded by PKNH_1353500 or PKNH_0116300.
- Allantoate + H2O <-> (-)-Ureidoglycolate + Urea in the cytosol. Allantoate amidinohydrolase, reversible (EC 3.5.3.4), encoded by PKNH_1241800.
- 1,5-Diaminopentane + O2 -> 5-Aminopentanoate + H+ + Ammonium in the cytosol. Cadaverine oxidase, no gene assigned.
- 5-Aminopentanoate + 2-Oxoglutarate <-> L-Glutamate + 5-Oxopentanoate in the cytosol. 5-aminopentanoate:2-oxoglutarate aminotransferase (EC 2.6.1.48), no gene assigned.
- 0.00463 N-(hexadecanoyl)-sphing-4-enine-1-phosphocholine [Golgi apparatus] + 1.4e-05 Triacylglycerol(18:0/18:1(9Z)/16:0)or1-palmitoyl-2-stearoyl-3-oleoyl-glycerol [cytosol] + 0.010863 phosphatidylcholine(plasmodium,C16:0,C18:0) [cytosol] + 0.010863 phosphatidylcholine(plasmodium,C16:0,C20:4) [cytosol] + 0.006549 phosphatidylethanolamine(plasmodium,C20:4,C20:4) [cytosol] + 0.0032 N-(octadecanoyl)-sphing-4-enine-1-phosphocholine [Golgi apparatus] + 0.003171 N-(tetracosanoyl)-sphing-4-enine-1-phosphocholine [Golgi apparatus] + 4e-05 1-hexadecanoyl-2,3-dioctadecanoyl-sn-glycerol [cytosol] + 1.4e-05 1,2-dioctadecanoyl-3-(9Z-octadecenoyl)-sn-glycerol [cytosol] + 3.2e-05 1-(9Z-octadecenoyl)-2,3-di-(9Z,12Z-octadecadienoyl)-sn-glycerol [cytosol] + 0.0001 pentaglutamylfolate(THF) [cytosol] + 0.209 L-Alanine [cytosol] + 0.194 L-Arginine [cytosol] + 0.287 L-Asparagine [cytosol] + 0.217 L-Aspartate [cytosol] + 32.369 ATP [cytosol] + 0.0001 CoenzymeA [cytosol] + 0.071 CTP [cytosol] + 0.073 L-Cysteine [cytosol] + 0.015 dATP [cytosol] + 0.011 dCTP [cytosol] + 0.011 dGTP [cytosol] + 0.015 dTTP [cytosol] + 0.0001 Flavinadeninedinucleotideoxidized [cytosol] + 0.0001 GDP-L-fucose [cytosol] + 0.0001 GDP-D-mannose [cytosol] + 0.13 L-Glutamine [cytosol] + 0.306 L-Glutamate [cytosol] + 0.262 Glycine [cytosol] + 0.0001 Reducedglutathione [cytosol] + 0.085 GTP [cytosol] + 32.369 H2O [cytosol] + 0.108 L-Histidine [cytosol] + 0.222 L-Isoleucine [cytosol] + 0.326 L-Leucine [cytosol] + 0.358 L-Lysine [cytosol] + 0.08 L-Methionine [cytosol] + 0.0001 Nicotinamideadeninedinucleotide [cytosol] + 0.0001 Nicotinamideadeninedinucleotidephosphate [cytosol] + 0.000572 phosphatidylinositol(plasmodium,C16:0,C16:0) [cytosol] + 0.000572 phosphatidylinositol(plasmodium,C16:0,C18:0) [cytosol] + 0.000572 phosphatidylinositol(plasmodium,C16:0,C18:1) [cytosol] + 0.000772 phosphatidylinositol(plasmodium,C18:0,C18:0) [cytosol] + 0.000772 phosphatidylinositol(plasmodium,C18:0,C18:1) [cytosol] + 0.001741 phosphatidylinositol(plasmodium,C18:1,C18:1) [cytosol] + 0.010863 phosphatidylcholine(plasmodium,C16:0,C16:0) [cytosol] + 0.010863 phosphatidylcholine(plasmodium,C16:0,C18:1) [cytosol] + 0.010863 phosphatidylcholine(plasmodium,C16:0,C18:2) [cytosol] + 0.017954 phosphatidylcholine(plasmodium,C18:1,C18:1) [cytosol] + 0.017954 phosphatidylcholine(plasmodium,C18:1,C18:2) [cytosol] + 0.015775 phosphatidylcholine(plasmodium,C18:2,C18:2) [cytosol] + 0.006724 phosphatidylethanolamine(plasmodium,C16:0,C16:0) [cytosol] + 0.006724 phosphatidylethanolamine(plasmodium,C16:0,C18:1) [cytosol] + 0.006724 phosphatidylethanolamine(plasmodium,C16:0,C18:2) [cytosol] + 0.007206 phosphatidylethanolamine(plasmodium,C18:1,C18:1) [cytosol] + 0.007206 phosphatidylethanolamine(plasmodium,C18:1,C18:2) [cytosol] + 0.008869 phosphatidylethanolamine(plasmodium,C18:2,C18:2) [cytosol] + 0.169 L-Phenylalanine [cytosol] + 0.0001 Protoheme [cytosol] + 0.143 L-Proline [cytosol] + 0.001543 phosphatidylserine(plasmodium,C18:0,C18:1) [cytosol] + 0.001543 phosphatidylserine(plasmodium,C18:0,C20:4) [cytosol] + 0.001231 phosphatidylserine(plasmodium,C18:1,C18:1) [cytosol] + 0.001231 phosphatidylserine(plasmodium,C18:1,C20:4) [cytosol] + 0.001451 phosphatidylserine(plasmodium,C20:4,C20:4) [cytosol] + 0.044 Putrescine [cytosol] + 0.0001 Pyridoxal5-phosphate [cytosol] + 0.32 L-Serine [cytosol] + 0.027 Spermidine [cytosol] + 0.0001 Thiaminediphosphate [cytosol] + 0.171 L-Threonine [cytosol] + 0.025 L-Tryptophan [cytosol] + 0.159 L-Tyrosine [cytosol] + 0.072 UTP [cytosol] + 0.208 L-Valine [cytosol] + 0.01 cardiolipin(plasmodium) [mitochondrion] + 0.0001 lipoate(proteinbound) [mitochondrion] + 0.0001 Ubiquinol-8 [mitochondrion] + 0.133 mannosyl,phosphoethanolaminyl,trimannosyl-glucosaminyl-acylphosphatidylinositol(plasmodium,C18:0,C18:1,C16:0) [endoplasmic reticulum] -> 32.369 ADP [cytosol] + 32.369 H+ [cytosol] + 32.369 Phosphate [cytosol]. biomass, no gene assigned.
- Dihydroxyacetonephosphate -> Methylglyoxal + Phosphate in the cytosol. methylglyoxal synthase (EC 4.2.3.3), no gene assigned.
- Glyceraldehyde3-phosphate -> Methylglyoxal + Phosphate in the cytosol. methyglyoxylate synthase 2 (from g3p), no gene assigned.
- Glyceraldehyde3-phosphate -> Methylglyoxal + Phosphate in the chloroplast. methyglyoxylate synthase 2 (from g3p, apicoplast), no gene assigned.
- Dihydroxyacetonephosphate -> Methylglyoxal + Phosphate in the chloroplast. methylglyoxal synthase (apicoplast), no gene assigned.
- S-Adenosyl-L-methionine + N-Methyltyramine -> S-Adenosyl-L-homocysteine + H+ + Hordenine in the chloroplast. N-Methyltyramine methyltransferase (apicoplast), encoded by PKNH_1342300 or PKNH_1469900.

Genes: PKNH_1353500, PKNH_0116300, PKNH_1241800, PKNH_1342300, PKNH_1469900